One subsystem of 3C02 (sirno/niche_expansion_data), a genome-scale metabolic model of an organism or community that the file does not name: 3 reactions and 5 genes.
The model file names no subsystems; reactions are grouped by the subsystem or pathway that their identifiers have in BiGG, VMH, KEGG or MetaCyc, so a group may be only a fragment of its pathway.

1. Alcohol dehydrogenase  glycerol  NADP, EC 1.1.1.72
   D-Glyceraldehyde + H+ + Nicotinamide adenine dinucleotide phosphate - reduced -> Glycerol + Nicotinamide adenine dinucleotide phosphate  (cytosol)
   Genes: SEED_fig_666_1483_peg_1793 or SEED_fig_666_1483_peg_2339

2. Dihydroxyacetone kinase, EC 2.7.1.29
   ATP + Dihydroxyacetone -> ADP + Dihydroxyacetone phosphate + H+  (cytosol)
   Genes: SEED_fig_666_1483_peg_1100

3. D-Glyceraldehyde dehydrogenase, EC 1.2.1.3
   D-Glyceraldehyde + H2O + Nicotinamide adenine dinucleotide -> (R)-Glycerate + 2 H+ + Nicotinamide adenine dinucleotide - reduced  (cytosol)
   Genes: SEED_fig_666_1483_peg_1943 or SEED_fig_666_1483_peg_4248

Subsystem: Glycerolipid metabolism